Exopolysaccharide biosynthesis - Burkholderia thailandensis 2003015869
KEGG pathway btha00543
Organism: Burkholderia thailandensis 2003015869 (Prokaryotes > Bacteria > Betaproteobacteria > Burkholderia)
Derived from the reference map by orthology, which does not show that the pathway is active here.
Class: Metabolism > Glycan biosynthesis and metabolism

[Genes]
* DR62_505: colanic acid biosynthesis acetyltransferase [K03819; EC 2.3.1.-]
* DR62_3293: serine acetyltransferase [K00640; EC 2.3.1.30]
* DR62_4927: serine acetyltransferase [K00640; EC 2.3.1.30]
